KBase model GCF_000018885.1: Lysine biosynthesis
Organism: Renibacterium salmoninarum ATCC 33209
9 reactions and 6 genes.
The model file names no subsystems; reactions are grouped by the subsystem or pathway that their identifiers have in BiGG, VMH, KEGG or MetaCyc, so a group may be only a fragment of its pathway.

- L-2-Amino-6-oxopimelate → H2O + H+ + tetrahydrodipicolinate in the cytosol. rxn03012 (EC 3.5.99.-), no gene assigned. KEGG R04336.
- H2O + Succinyl-CoA + tetrahydrodipicolinate ⇌ CoA + N-Succinyl-L-2-amino-6-oxopimelate in the cytosol. Succinyl-CoA:2,3,4,5-tetrahydropyridine-2,6-dicarboxylate N-succinyltransferase (EC 2.3.1.117), encoded by RSAL33209_RS05095. KEGG R04365.
- 2-Oxoglutarate + N-Succinyl-L-2,6-diaminopimelate ⇌ L-Glutamate + N-Succinyl-L-2-amino-6-oxopimelate in the cytosol. N-Succinyl-L-2,6-diaminoheptanedioate:2-oxoglutarate amino-transferase (EC 2.6.1.17), encoded by RSAL33209_RS03335. KEGG R04475.
- H2O + N-Succinyl-L-2,6-diaminopimelate ⇌ Succinate + LL-2,6-Diaminopimelate in the cytosol. N-Succinyl-LL-2,6-diaminoheptanedioate amidohydrolase (EC 3.5.1.18), encoded by RSAL33209_RS05100. KEGG R02734.
- LL-2,6-Diaminopimelate ⇌ meso-2,6-Diaminopimelate in the cytosol. LL-2,6-Diaminoheptanedioate 2-epimerase (EC 5.1.1.7), encoded by RSAL33209_RS03100. KEGG R02735.
- H+ + meso-2,6-Diaminopimelate → CO2 + L-Lysine in the cytosol. meso-2,6-diaminoheptanedioate carboxy-lyase (L-lysine-forming) (EC 4.1.1.20), encoded by RSAL33209_RS06180 and RSAL33209_RS07375. KEGG R00451.
- ATP + meso-2,6-Diaminopimelate + UDP-N-acetylmuramoyl-L-alanyl-D-glutamate → ADP + Phosphate + H+ + UDP-N-acetylmuramoyl-L-alanyl-D-gamma-glutamyl-meso-2-6-diaminopimelate in the cytosol. UDP-N-acetylmuramoyl-L-alanyl-D-glutamate:(L)-meso-2,6-diaminoheptanedioate gamma-ligase (ADP-forming) (EC 6.3.2.13), no gene assigned. KEGG R02788.
- ATP + Ala-Ala + UDP-N-acetylmuramoyl-L-alanyl-D-gamma-glutamyl-meso-2-6-diaminopimelate → ADP + Phosphate + H+ + UDP-N-acetylmuramoyl-L-alanyl-D-glutamyl-6-carboxy-L-lysyl-D-alanyl- D-alanine in the cytosol. UDP-N-acetylmuramoyl-L-alanyl-D-glutamyl-meso-2,6-diaminoheptanedioate:D-alanyl-D-alanine ligase(ADP-forming) (EC 6.3.2.10, 6.3.2.15), no gene assigned. KEGG R04617.
- NADPH + H+ + Dihydrodipicolinate → NADP + tetrahydrodipicolinate in the cytosol. 2,3,4,5-Tetrahydrodipicolinate:NADP+ oxidoreductase (EC 1.3.1.26), no gene assigned. KEGG R04199.

Genes: RSAL33209_RS03100, RSAL33209_RS06180, RSAL33209_RS07375, RSAL33209_RS03335, RSAL33209_RS05095, RSAL33209_RS05100